GintestinalisAssemblageBGS (maureencarey/paradigm), a genome-scale metabolic model of an organism or community that the file does not name: subsystems with one or two reactions
The model file names no subsystems; reactions are grouped by the subsystem or pathway that their identifiers have in BiGG, VMH, KEGG or MetaCyc, so a group may be only a fragment of its pathway.

Biomass and maintenance functions
- ATP + H2O -> ADP + H+ + Phosphate in the cytoplasm. Nucleoside-triphosphatase (ATP) (EC 3.6.3.29, 3.6.3.7, 3.6.3.27, 3.6.3.50, 3.6.3.23, 3.6.3.12, 3.6.3.15, 3.6.4.4, 3.6.3.2, 3.6.3.18, 3.6.3.21, 3.6.3.36, 3.6.3.6, 3.6.4.12, 3.6.3.42, 3.6.3.17, 3.6.4.9, 3.6.4.3, 3.6.3.54, 3.6.3.35, 3.6.3.24, 3.6.4.8, 3.6.3.26, 3.6.4.10, 3.6.3.49, 3.6.1.15, 3.6.3.20, 3.6.3.25, 3.6.3.32, 3.6.3.43, 3.6.3.5, 3.6.3.30, 3.6.1.5, 3.6.3.22, 3.6.3.11, 3.6.3.46, 3.6.1.3, 3.6.3.41, 3.6.3.47, 3.6.1.8, 3.6.3.16, 3.6.3.53, 3.6.3.1, 3.6.4.5, 3.6.3.37, 3.6.3.34, 3.6.3.48, 3.6.3.44, 3.6.4.2, 3.6.3.4, 3.6.4.1, 3.6.3.28, 3.6.3.3, 3.6.3.51, 3.6.3.19, 3.6.4.13, 3.6.3.33, 3.6.3.39, 3.6.4.11, 3.6.3.14, 3.6.4.7, 3.6.3.9, 3.6.3.40, 3.6.4.6, 3.6.3.52, 3.6.3.10, 3.6.3.31, 3.6.3.8, 3.6.3.38), encoded by GL50581_2353-t26_1-p1 or GL50581_3283-t26_1-p1 or GL50581_3576-t26_1-p1 or GL50581_3697-t26_1-p1.
- ATP + H2O -> ADP + H+ + Phosphate in the cytoplasm. ATP maintenance requirement (EC 3.6.3.29, 3.6.3.7, 3.6.3.27, 3.6.3.50, 3.6.3.23, 3.6.3.12, 3.6.3.15, 3.6.4.4, 3.6.3.2, 3.6.3.18, 3.6.3.21, 3.6.3.36, 3.6.3.6, 3.6.4.12, 3.6.3.42, 3.6.3.17, 3.6.4.9, 3.6.4.3, 3.6.3.54, 3.6.3.35, 3.6.3.24, 3.6.4.8, 3.6.3.26, 3.6.4.10, 3.6.3.49, 3.6.1.15, 3.6.3.20, 3.6.3.25, 3.6.3.32, 3.6.3.43, 3.6.3.5, 3.6.3.30, 3.6.1.5, 3.6.3.22, 3.6.3.11, 3.6.3.46, 3.6.1.3, 3.6.3.41, 3.6.3.47, 3.6.1.8, 3.6.3.16, 3.6.3.53, 3.6.3.1, 3.6.4.5, 3.6.3.37, 3.6.3.34, 3.6.3.48, 3.6.3.44, 3.6.4.2, 3.6.3.4, 3.6.4.1, 3.6.3.28, 3.6.3.3, 3.6.3.51, 3.6.3.19, 3.6.4.13, 3.6.3.33, 3.6.3.39, 3.6.4.11, 3.6.3.14, 3.6.4.7, 3.6.3.9, 3.6.3.40, 3.6.4.6, 3.6.3.52, 3.6.3.10, 3.6.3.31, 3.6.3.8, 3.6.3.38), no gene assigned.

Arabinose Metabolism
- D Arabinose + NADP+ -> D Arabinono 1 4 lactone + H+ + NADPH in the cytoplasm. D arabinose 1 dehydrogenase  NADP (EC 1.1.1.117), encoded by GL50581_4007-t26_1-p1.
- D Arabinose + NAD+ -> D Arabinono 1 4 lactone + H+ + NADH in the cytoplasm. ARAB1D1 (EC 1.1.1.116, 1.1.1.117), encoded by GL50581_4007-t26_1-p1.

Nicotinate and nicotinamide metabolism
- H+ + Nicotinate + 5-Phospho-alpha-D-ribose 1-diphosphate -> Nicotinate D-ribonucleotide + Diphosphate in the cytoplasm. NAPRTase (rev) (EC 2.4.2.11), encoded by GL50581_1346-t26_1-p1.

Aminosugar metabolism
- UDP-N-acetyl-D-glucosamine -> UDP-N-acetyl-D-galactosamine in the cytoplasm. UDP-N-acetylglucosamine 4-epimerase (EC 5.1.3.2, 5.1.3.7), encoded by GL50581_2384-t26_1-p1.

Riboflavin metabolism
- FMN + H2O -> Phosphate + Riboflavin in the cytoplasm. Acid phosphatase (FMN) (EC 3.1.3.102, 3.1.3.2), encoded by GL50581_3096-t26_1-p1.
- 2 5 diamino 6 ribitylamino 4 3H pyrimidinone 5 phosphate + H2O + H+ -> 5-Amino-6-(5'-phosphoribitylamino)uracil + Ammonium in the cytoplasm. 2 5 diamino 6 ribitylamino 4 3H  pyrimidinone 5  phosphate deaminase, encoded by GL50581_3869-t26_1-p1.

1 2 Propanediol Catabolism
- H+ + NADH + Propanal -> NAD+ + 1-Propanol in the cytoplasm. Alcohol dehydrogenase Propanal (EC 1.1.1.202, 1.1.1.1), encoded by GL50581_396-t26_1-p1.

Central Metabolism
- 3-Hydroxypropanal + H+ + NADH -> 1,3-Propanediol + NAD+ in the cytoplasm. 1,3-propanediol dehydrogenase (EC 1.1.1.202), encoded by GL50581_1580-t26_1-p1 or GL50581_396-t26_1-p1.
- ATP + Phosphate + Pyruvate -> AMP + H+ + Phosphoenolpyruvate + Diphosphate in the cytoplasm. Pyruvate,phosphate dikinase. (EC 2.7.9.1), encoded by GL50581_4299-t26_1-p1.

Cofactor recycling
- Ferricytochrome b5 -> Ferrocytochrome b5 in the cytoplasm. Ferrocytochrome b5 recycle, cytosol, encoded by GL50581_204-t26_1-p1 or GL50581_617-t26_1-p1.

Drug metabolism - other enzymes
- Oxidized flavoprotein (cytochrome P-450) + H+ + NADPH -> Reduced flavoprotein (cytochrome P-450) + NADP+ in the cytoplasm. Cytochrome P-450 reductase, cytosol (EC 1.6.2.4), encoded by GL50581_735-t26_1-p1.

Pantothenate and CoA biosynthesis
- ATP + N-Pantothenoylcysteine -> N-((R)-4-Phosphopantothenoyl)-L-cysteine + ADP + H+ in the cytoplasm. ATP:pantothenoyl-L-cysteine 4'-phosphotransferase (EC 2.7.1.33), encoded by GL50581_2784-t26_1-p1.
- ATP + Pantetheine -> ADP + H+ + Pantetheine 4'-phosphate in the cytoplasm. ATP:pantetheine 4'-phosphotransferase (EC 2.7.1.33, 2.7.1.34), encoded by GL50581_2784-t26_1-p1.

Vitamin B6 metabolism
- H2O + O2 + Pyridoxamine -> Hydrogen peroxide + Ammonium + Pyridoxal in the cytoplasm. Pyridoxamine:oxygen oxidoreductase (deaminating) (EC 1.4.3.5), encoded by GL50581_2765-t26_1-p1.
- O2 + Pyridoxine -> Hydrogen peroxide + Pyridoxal in the cytoplasm. Pyridoxine oxidase (EC 1.1.3.12, 1.4.3.5), encoded by GL50581_2765-t26_1-p1.

Fatty Acid Degradation
- ATP + CoA + Octadecanoate (n-C18:0) -> AMP + Diphosphate + Stearyl CoA n C180CoA in the cytoplasm. Fatty acid  CoA ligase  octadecanoate (EC 6.2.1.3), encoded by GL50581_2579-t26_1-p1 or GL50581_2829-t26_1-p1.
- ATP + CoA + Tetradecanoate (n-C14:0) -> AMP + Diphosphate + Tetradecanoyl-CoA (n-C14:0CoA) in the cytoplasm. Fatty acid  CoA ligase  tetradecanoate, encoded by GL50581_2579-t26_1-p1 or GL50581_2829-t26_1-p1.

Cofactor and Prosthetic Group Metabolism
- Hydrogen peroxide + Reduced thioredoxin -> 2 H2O + Oxidized thioredoxin in the cytoplasm. Hydrogen peroxide reductase (thioredoxin) (EC 1.11.1.16), encoded by GL50581_730-t26_1-p1.

Pentose and glucuronate interconversions
- L-Arabinose + H+ + NADPH -> L Arabinitol + NADP+ in the cytoplasm. Arabinose reductase (EC 1.1.1.2, 1.1.1.21), encoded by GL50581_4007-t26_1-p1 or GL50581_954-t26_1-p1.

Cholesterol metabolism
- CoA + H+ + Hydroxymethylglutaryl CoA -> Acetoacetyl-CoA + Acetyl-CoA + H2O in the cytoplasm. Hydroxymethylglutaryl CoA synthase (EC 2.3.3.10), encoded by GL50581_3070-t26_1-p1.

Nucleotides
- ATP + H+ + Sulfate -> Adenosine 5'-phosphosulfate + Diphosphate in the cytoplasm. Sulfate adenylyltransferase (EC 2.7.7.4), encoded by GL50581_413-t26_1-p1 or GL50581_4136-t26_1-p1.
- ATP + DIDP; 2'-deoxyinosine-5'-diphosphate(3-) -> ADP + DITP(4-) in the cytoplasm. Nucleoside-diphosphate kinase (ATP dIDP) (EC 2.7.4.6), encoded by GL50581_3508-t26_1-p1.

Xylose Metabolism
- H+ + NADPH + D-Xylose -> NADP+ + Xylitol in the cytoplasm. Xylose reductase (EC 1.1.1.307, 1.1.1.21), encoded by GL50581_954-t26_1-p1.

Glyoxylate and dicarboxylate metabolism
- 4 Hydroxy 2 oxoglutarate -> Glyoxylate + Pyruvate in the cytoplasm. 2-dehydro-3-deoxy-phosphogluconate aldolase (EC 4.1.3.16, 4.1.3.42), encoded by GL50581_1829-t26_1-p1.
- Glyoxylate + L-Serine -> Glycine + Hydroxypyruvate in the cytoplasm. Serine-glyoxilate aminotransferase (EC 2.6.1.45), no gene assigned.

Alanine, aspartate and glutamate metabolism
- Pyruvate + L-Serine -> L-Alanine + Hydroxypyruvate in the cytoplasm. Serine-pyruvate aminotransferase (EC 2.6.1.51), encoded by GL50581_3924-t26_1-p1.

Carbohydrates and related molecules
- L-Arabinose + H+ + NADPH -> L Arabinitol + NADP+ in the cytoplasm. Arabinose reductase (EC 1.1.1.2, 1.1.1.21), encoded by GL50581_4007-t26_1-p1.

Aminosugars metabolism
- UDP-N-acetyl-D-glucosamine -> UDP N acetyl D galactosamine in the cytoplasm. UDP N acetylglucosamine 4 epimerase (EC 5.1.3.2, 5.1.3.7), encoded by GL50581_2384-t26_1-p1.
- Acetyl-CoA + D-Glucosamine 6-phosphate -> N-Acetyl-D-glucosamine 6-phosphate + CoA + H+ in the cytoplasm. N acetylglucosamine 6 phosphate synthase (EC 2.3.1.4), encoded by GL50581_3691-t26_1-p1.

Threonine and Lysine Metabolism
- L-Allo-threonine + NADP+ -> L-2-Amino-3-oxobutanoate + H+ + NADPH in the cytoplasm. L-allo-threonine dehydrogenase (EC 1.1.1.381), encoded by GL50581_1756-t26_1-p1.
- Meso-2,6-Diaminoheptanedioate + H+ -> CO2 + L-Lysine in the cytoplasm. Diaminopimelate decarboxylase (EC 4.1.1.20), encoded by GL50581_4505-t26_1-p1.

Murein Recycling
- L-alanine-L-glutamate + H2O -> L-Alanine + L-Glutamate in the cytoplasm. L-alanyl-gamma-L-glutamate peptidase (EC 3.4.13.18), encoded by GL50581_2286-t26_1-p1 or GL50581_3080-t26_1-p1.

TCA cycle
- ATP + Bicarbonate + Pyruvate -> ADP + H+ + Oxaloacetate + Phosphate in the cytoplasm. Pyruvate carboxylase (EC 6.4.1.1), encoded by GL50581_1829-t26_1-p1.
- Dihydrolipoamide + NAD+ -> H+ + Lipoamide + NADH in the cytoplasm. Pyruvate dehydrogenase (dihydrolipoamide dehydrogenase) reversible (EC 1.8.1.4), encoded by GL50581_2357-t26_1-p1.

Pyrimidine metabolism
- ITP + Uridine -> H+ + IDP + UMP in the cytoplasm. Uridine kinase (ITP:Uridine) (EC 2.7.1.48), encoded by GL50581_1133-t26_1-p1.
- H+ + IDP + Phosphoenolpyruvate -> ITP + Pyruvate in the cytoplasm. Pyruvate kinase(5) (EC 2.7.1.40), encoded by GL50581_3239-t26_1-p1.

Quinone Biosynthesis
- 4-Hydroxybenzoate + All-trans-Octaprenyl diphosphate (5 repeating units) -> 3 Hexaprenyl 4 hydroxybenzoate + Diphosphate in the cytoplasm. HBZOPT6, encoded by (GL50581_1280-t26_1-p1 and GL50581_20-t26_1-p1) or GL50581_2701-t26_1-p1.
- 2-Octaprenyl-6-hydroxyphenol (5 repeating units) + S-Adenosyl-L-methionine -> 2-Octaprenyl-6-methoxyphenol (5 repeating units) + S-Adenosyl-L-homocysteine + H+ in the cytoplasm. OHPHM6n, encoded by GL50581_1342-t26_1-p1.

Nitrite metabolism
- Nitrate + Reduced thioredoxin -> H2O + Nitrite + Oxidized thioredoxin in the cytoplasm. NTRARz, encoded by GL50581_730-t26_1-p1.

Glycerolipid Synthesis
- H+ + Phosphatidylserine Hp specific -> CO2 + Phosphatidylethanolamine Hp specific in the cytoplasm. PSD HP (EC 4.1.1.65), encoded by GL50581_1294-t26_1-p1.

Amino sugar and nucleotide sugar metabolism
- UDP-D-xylose -> UDP-L-arabinose in the cytoplasm. UDP-L-arabinose 4-epimerase (EC 5.1.3.5), encoded by GL50581_2384-t26_1-p1.

Biosynthesis of unsaturated fatty acids
- Malonyl CoA C24H33N7O19P3S + Palmitoyl-CoA (n-C16:0CoA) -> 3-Oxooctadecanoyl-CoA + CO2 + CoA in the cytoplasm. 3-oxoacyl-CoA synthase (18:0) (EC 2.3.1.199), encoded by GL50581_2228-t26_1-p1.
- 2 Ferrocytochrome b5 + 2 H+ + O2 + Stearoyl-CoA (n-C18:0CoA) -> 2 Ferricytochrome b5 + 2 H2O + (9Z)-octadecenoyl-coa in the cytoplasm. Stearoyl-CoA delta9-desaturase (EC 1.14.19.1), encoded by GL50581_204-t26_1-p1 or GL50581_617-t26_1-p1.

Pyruvate metabolism;Glyoxylate metabolism
- 2 Reduced ferredoxin -> 2 Oxidized ferredoxin + Hydrogen + 2 H+ in the cytoplasm. (FeFe)-hydrogenase, cytoplasm (EC 1.12.7.2, 1.12.99.-), encoded by GL50581_4021-t26_1-p1.

Sulfur metabolism
- H2O + O2 + Sulfite -> Hydrogen peroxide + H+ + Sulfate in the cytoplasm. Sulfite oxidase (EC 1.8.3.1), encoded by GL50581_204-t26_1-p1.

Other Amino Acid Metabolism
- Choline + NAD+ -> Betaine aldehyde + H+ + NADH in the cytoplasm. Choline dehydrogenase (EC 1.1.1.1), encoded by GL50581_396-t26_1-p1.

Histidine metabolism
- ATP + Alpha-D-Ribose 5-phosphate -> AMP + H+ + 5-Phospho-alpha-D-ribose 1-diphosphate in the cytoplasm. Phosphoribosylpyrophosphate synthetase (EC 2.7.6.1), encoded by GL50581_708-t26_1-p1.

Biotin metabolism
- ATP + Biotin + H+ -> Biotinyl 5 AMP + Diphosphate in the cytoplasm. Biotin acetyl CoA carboxylase ligase (EC 6.3.4.10, 6.3.4.15, 6.3.4.11, 6.2.1.11, 6.3.4.9), encoded by GL50581_1494-t26_1-p1.

Tryptophan metabolism
- 2-Oxoglutarate + L-Tryptophan -> L-Glutamate + Indolepyruvate in the cytoplasm. Tryptophan transaminase (EC 2.6.1.27), encoded by GL50581_2957-t26_1-p1.

Translation
- 2 H+ + Alpha-D-Ribose 5-phosphate + Uracil -> H2O + Pseudouridine 5 phosphate C9H11N2O9P in the cytoplasm. Pseudouridylate synthase, encoded by GL50581_1795-t26_1-p1.

Lysine metabolism
- ATP + CoA + Glutarate -> ADP + Glutaryl-CoA mitochondria + Phosphate in the cytoplasm. Glutaryl-CoA synthetase (EC 6.2.1.6), encoded by GL50581_1568-t26_1-p1.

Thiamin Biosynthesis
- L-Cysteine + 1-deoxy-D-xylulose + L-Tyrosine -> 4-Hydroxy-benzyl alcohol + 4-Methyl-5-(2-hydroxyethyl)-thiazole + CO2 + H2O + H+ + Ammonium + Pyruvate in the cytoplasm. THZSN, encoded by GL50581_1784-t26_1-p1.

Arginine and proline metabolism;Urea cycle and metabolism of amino groups
- Carbamoyl phosphate + Ornithine -> L-Citrulline + Phosphate in the cytoplasm. Ornithine carbamoyltransferase (EC 2.1.3.3), encoded by GL50581_668-t26_1-p1.

Cofactor biosynthesis: Riboflavin biosynthesis
- ATP + FMN + 2 H+ -> FAD + Diphosphate in the cytoplasm. ATP:FMN adenylyltransferase (EC 2.7.7.2), encoded by GL50581_818-t26_1-p1.

Alternate Carbon, Butanediol Metabolism
- R Acetoin + CoA + NAD+ -> Acetaldehyde + Acetyl-CoA + H+ + NADH in the cytoplasm. Acetoin dehydrogenase, encoded by GL50581_407-t26_1-p1.

Pyruvate Met
- Acetyl phosphate + H2O -> Acetate + H+ + Phosphate in the cytoplasm. Acylphosphatase (2) (EC 3.6.1.7), no gene assigned.

Vitamins & Cofactor Biosynthesis
- H+ + NADH + Oxaloacetate -> L-Malate + NAD+ in the cytoplasm. MDHi2 (EC 1.1.1.37, 1.1.1.299), no gene assigned.
- L-Malate + NADP+ -> H+ + NADPH + Oxaloacetate in the cytoplasm. MDHy (EC 1.1.1.82, 1.1.1.299), no gene assigned.

Phosphoglycerolipid metabolism
- CTP + H+ + 1-(9Z)-octadecenoyl,2-hexadecanoyl-sn-glycerol 3-phosphate -> CDP-1-(11Z)-octadecenoyl,2-hexadecanoyl-sn-glycerol + Diphosphate in the cytoplasm. CDP-diacylglycerol synthase (18:1(9Z)/16:0), no gene assigned.

ORN transport
- ATP [cytoplasm] + H2O [cytoplasm] + Ornithine [extracellular] -> ADP [cytoplasm] + H+ [cytoplasm] + Ornithine [cytoplasm] + Phosphate [cytoplasm]. Ornithine transport via ABC system (EC 3.6.3.21), no gene assigned.

PEP-dependent transporter
- Phosphoenolpyruvate [cytoplasm] + D-Sorbitol [extracellular] -> Pyruvate [cytoplasm] + D-Sorbitol 6-phosphate [cytoplasm]. D-sorbitol transport via PEP:Pyr PTS, no gene assigned.

Carbon fixation
- H+ + NADPH + Oxaloacetate -> L-Malate + NADP+ in the cytoplasm. Malate dehydrogenase (NADP+) (EC 1.1.1.82, 1.1.1.299), encoded by GL50581_3442-t26_1-p1.

Aromatic Acid Breakdown
- 3 Nitrotyramine [extracellular] + H2O [extracellular] + O2 [extracellular] -> 4 Hydroxy 3 Nitro Phenylacetaldehyde [periplasm] + Hydrogen peroxide [extracellular] + Ammonium [extracellular]. 3 Nitrotyramine oxygen oxidoreductase deaminating  flavin containing   periplasm, encoded by GL50581_842-t26_1-p1.

Inorganic Ion Transport and Metabolism
- ATP [cytoplasm] + Fe(III)dicitrate [extracellular] + H2O [cytoplasm] -> ADP [cytoplasm] + 2 Citrate [cytoplasm] + Iron (Fe3+) [cytoplasm] + H+ [cytoplasm] + Phosphate [cytoplasm]. Iron transport from ferric-dicitrate via ABC system (periplasm), encoded by GL50581_826-t26_1-p1.
- ATP [cytoplasm] + H2O [cytoplasm] + Tungstate [extracellular] -> ADP [cytoplasm] + H+ [cytoplasm] + Phosphate [cytoplasm] + Tungstate [cytoplasm]. Tungstate transport via ABC system (periplasm) (EC 3.6.3.55), encoded by GL50581_737-t26_1-p1.

Pentose phosphate pathway;Carbon fixation
- D-Erythrose 4-phosphate + D-Xylulose 5-phosphate -> Beta-D-Fructose 6-phosphate + Glyceraldehyde 3-phosphate in the cytoplasm. Transketolase 2 (EC 2.2.1.1), encoded by GL50581_770-t26_1-p1.

Transport, thylakoid lumen
- ATP + H2O -> ADP + Chlorophyllide a + H+ + Phosphate in the cytoplasm. Chlorophyllide a transport via ABC system, thylakoid lumen, encoded by GL50581_3254-t26_1-p1.
- ATP + H2O -> ADP + Chlorophyllide a + H+ + Phosphate in the cytoplasm. Chlorophyllide a transport via ABC system, thylakoid lumen, encoded by GL50581_3254-t26_1-p1.

Phenylalanine, tyrosine and tryptophan biosynthesis
- L-Glutamate + Phenylpyruvate -> 2-Oxoglutarate + L-Phenylalanine in the cytoplasm. L-Phenylalanine:2-oxoglutarate aminotransferase, chloroplast (EC 2.6.1.57, 2.6.1.42, 2.6.1.58, 2.6.1.9, 2.6.1.5, 2.6.1.1), encoded by GL50581_2893-t26_1-p1.

Pyruvate metabolism;CO2 fixation
- CoA + 2 Oxidized ferredoxin + 3 H+ + Pyruvate -> Acetyl-CoA + CO2 + 2 Reduced ferredoxin in the cytoplasm. Pyruvate synthase (EC 1.2.7.11, 1.2.7.1), encoded by GL50581_1047-t26_1-p1.

Glycolysis / Gluconeogenesis;Carbon fixation
- 3-Phospho-D-glyceroyl phosphate + ADP -> 3-Phospho-D-glycerate + ATP in the cytoplasm. Phosphoglycerate kinase, chloroplast (EC 2.7.2.3), encoded by GL50581_4003-t26_1-p1.

Phosphate and sulfur
- 3 H2O + Hydrogen sulfide + 3 NADP+ -> 4 H+ + 3 NADPH + Sulfite in the cytoplasm. Sulfite reductase  NADPH2 (EC 1.8.1.2), no gene assigned.

Amino acid metabolism: Cysteine and Methionine metabolism
- 6 Reduced ferredoxin + 7 H+ + Sulfite -> 6 Oxidized ferredoxin + 3 H2O + Hydrogen sulfide in the cytoplasm. Ferredoxin-sulfite reductase, no gene assigned.